Cardiolipin Biosynthesis CL(14:0/a-17:0/20:0/i-22:0) (PW204463)

Organism: Homo sapiens
Category: Metabolic

Summary:
Cardiolipin (CL) is an important component of the inner mitochondrial membrane where it constitutes about 20% of the total lipid composition. It is essential for the optimal function of numerous enzymes that are involved in mitochondrial energy metabolism (Wikipedia). Cardiolipin biosynthesis occurs mainly in the mitochondria, but there also exists an alternative synthesis route for CDP-diacylglycerol that takes place in the endoplasmic reticulum. This second route may supplement this pathway. All membrane-localized enzymes are coloured dark green in the image. First, dihydroxyacetone phosphate (or glycerone phosphate) from glycolysis is used by the cytosolic enzyme glycerol-3-phosphate dehydrogenase [NAD(+)] to synthesize sn-glycerol 3-phosphate. Second, the mitochondrial outer membrane enzyme glycerol-3-phosphate acyltransferase esterifies an acyl-group to the sn-1 position of sn-glycerol 3-phosphate to form 1-acyl-sn-glycerol 3-phosphate (lysophosphatidic acid or LPA). Third, the enzyme 1-acyl-sn-glycerol-3-phosphate acyltransferase converts LPA into phosphatidic acid (PA or 1,2-diacyl-sn-glycerol 3-phosphate) by esterifying an acyl-group to the sn-2 position of the glycerol backbone. PA is then transferred to the inner mitochondrial membrane to continue cardiolipin synthesis. Fourth, magnesium-dependent phosphatidate cytidylyltransferase catalyzes the conversion of PA into CDP-diacylglycerol. Fifth, CDP-diacylglycerol--glycerol-3-phosphate 3-phosphatidyltransferase synthesizes phosphatidylglycerophosphate (PGP). Sixth, phosphatidylglycerophosphatase and protein-tyrosine phosphatase dephosphorylates PGP to form phosphatidylglycerol (PG). Last, cardiolipin synthase catalyzes the synthesis of cardiolipin by transferring a phosphatidyl group from a second CDP-diacylglycerol to PG. It requires a divalent metal cation cofactor.

References:
PMID 16678169, PMID 21173190, PMID 22409430, PMID 18238778